ML_bin_13_pep (JianfengLiu1/Biohydrogen_GEMs_iMeta): Transport, Outer Membrane
Organism: an organism or community that the file does not name
4 reactions.
The model file names no subsystems; reactions are grouped by the subsystem or pathway that their identifiers have in BiGG, VMH, KEGG or MetaCyc, so a group may be only a fragment of its pathway.

1. L Carnosine transport via diffusion  extracellular to periplasm (CARNtex)
   L-Carnosine [extracellular space] <-> L-Carnosine [periplasm]

2. Hexadecanoate transport via facilitated irreversible diffusion (extracellular to periplasm) (HDCAtexi)
   Hexadecanoate (n-C16:0) [extracellular space] -> Hexadecanoate (n-C16:0) [periplasm]
   Rhea 45256, 45257; MetaNetX MNXR99101

3. Nitrogen exchange, diffusion (extra-organism to periplasm) (N2tex)
   Nitrogen [extracellular space] <-> Nitrogen [periplasm]
   MetaNetX MNXR101799

4. Octadecenoate (n-C18:1) transport via facilitated irreversible diffusion (extracellular to periplasm) (OCDCEAtexi)
   Octadecenoate (n-C18:1) [extracellular space] -> Octadecenoate (n-C18:1) [periplasm]
   Rhea 33655, 33656; MetaNetX MNXR99110